Heme synthesis in Serratia marcescens Db11
Subsystem of AGORA 1.03 Serratia marcescens Db11, a genome-scale metabolic model of Serratia marcescens Db11. It holds 9 reactions and 9 genes.

1. Ferrochelatase, Cytosol
   Fe2+ + Protoporphyrin -> 2 proton + Protoheme  (cytosol)
   Genes: g.245248.CDS.400

2. Heme O synthase, EC 2.5.1.-
   Farnesyl diphosphate + Water + Protoheme -> Heme O + Diphosphate  (cytosol)
   Genes: g.245248.CDS.375

3. glutamate-1-semialdehyde aminotransferase, EC 5.4.3.8
   L-Glutamate 1-semialdehyde <-> 5-Amino-4-oxopentanoate  (cytosol)
   Genes: g.245248.CDS.922

4. Porphobilinogen Synthase, EC 4.2.1.24
   2 5-Amino-4-oxopentanoate -> 2 Water + proton + Porphobilinogen  (cytosol)
   Genes: g.245248.CDS.4005

5. Hydroxymethylbilane Synthase, EC 2.5.1.61, 4.3.1.8
   Water + 4 Porphobilinogen -> Hydroxymethylbilane + 4 Ammonium  (cytosol)
   Genes: g.245248.CDS.4738

6. Uroporphyrinogen-Iii Synthase, EC 4.2.1.75
   Hydroxymethylbilane -> Water + Uroporphyrinogen III  (cytosol)
   Genes: g.245248.CDS.4657 or g.245248.CDS.302

7. Uroporphyrinogen Decarboxylase (Uroporphyrinogen Iii), EC 4.1.1.37
   4 proton + Uroporphyrinogen III -> 4 carbon dioxide + Coproporphyrinogen III  (cytosol)
   Genes: g.245248.CDS.4055

8. Coproporphyrinogen Oxidase (O2 Required), EC 1.3.3.3
   Coproporphyrinogen III + 2 proton + O2 -> 2 carbon dioxide + 2 Water + Protoporphyrinogen IX  (cytosol)
   Genes: g.245248.CDS.2506

9. uroporphyrinogen decarboxylase (uroporphyrinogen I)
   UroporphyrinogenI + 4 proton -> 4 carbon dioxide + Coproporphyrinogen I  (cytosol)
   Genes: g.245248.CDS.4055